One carbon pool by folate in Helicobacter pylori oki102
Subsystem of 1382920.3 (emmamglass/PATHGENN), a genome-scale metabolic model of Helicobacter pylori oki102. It holds 4 reactions and 4 genes.
The model file names no subsystems; reactions are grouped by the subsystem or pathway that their identifiers have in BiGG, VMH, KEGG or MetaCyc, so a group may be only a fragment of its pathway.
Identifiers like exm:U719_10860 are KEGG genes, often of other species, which seem to stand in for this genome's matching genes.

1. 10-Formyltetrahydrofolate:L-methionyl-tRNA N-formyltransferase, EC 2.1.2.9
   10-Formyltetrahydrofolate + L-Methionyl-tRNA ⇌ Tetrahydrofolate + N-Formylmethionyl-tRNA + H+  (cytosol)
   Genes: exm:U719_10860 or hpyb:HPOKI102_06010

2. Methenyltetrahydrofolate Cyclohydrolase, EC 3.5.4.9
   H+ + 10-Formyltetrahydrofolate ⇌ 5-10-Methenyltetrahydrofolate + H2O  (cytosol)
   Genes: hpyb:HPOKI102_04130

3. Methylenetetrahydrofolate Dehydrogenase (Nadp+), EC 1.5.1.5
   NADPH + 5-10-Methenyltetrahydrofolate ⇌ NADP + 5-10-Methylenetetrahydrofolate  (cytosol)
   Genes: hpyb:HPOKI102_04130

4. 5-Formyltetrahydrofolate Cyclo-Ligase, EC 6.3.3.2
   5-Formyltetrahydrofolate + ATP → ADP + Phosphate + 5-10-Methenyltetrahydrofolate  (cytosol)
   Genes: hpyb:HPOKI102_03235

Genes: exm:U719_10860, hpyb:HPOKI102_06010, hpyb:HPOKI102_04130, hpyb:HPOKI102_03235